Model Exported from COBRA Toolbox (CarolinSchulte/bacteroid-metabolism): Histidine metabolism
Organism: an organism or community that the file does not name
11 reactions and 12 genes.

1. ribose-phosphate pyrophosphokinase (rxn00770), EC 2.7.6.1
   ATP + ribose-5-phosphate <-> AMP + H+ + PRPP  (cytosol_0)
   Genes: RL_RS17860
   Note: Prs detected in bacteroid proteome; gene essential for growth on minimal media with succinate according to Wheatley et al. 2017

2. ATP phosphoribosyltransferase (rxn00789), EC 2.4.2.17
   ATP + PRPP -> PPi + Phosphoribosyl-ATP  (cytosol_0)
   Genes: RL_RS04600 and RL_RS04595
   Note: Insertions in both genes cause growth defects on minimal media according to Wheatley et al. 2017

3. phosphoribosyl-ATP pyrophosphatase (rxn02834), EC 3.6.1.31
   H2O + Phosphoribosyl-ATP -> PPi + H+ + Phosphoribosyl-AMP  (cytosol_0)
   Genes: RL_RS00205
   Note: HisE detected in bacteroid proteome; insertions cause growth defects on minimal media according to Wheatley et al. 2017

4. phosphoribosyl-AMP cyclohydrolase (rxn02835), EC 3.5.4.19
   H2O + Phosphoribosyl-AMP <-> phosphoribosylformiminoaicar-phosphate  (cytosol_0)
   Genes: RL_RS13050
   Note: HisI detected in bacteroid proteome, gene 4-fold up-regulated; insertions cause growth defects on minimal media according to Wheatley et al. 2017

5. phosphoribosylformimino-5-aminoimidazole carboxamide ribotide isomerase (rxn03175), EC 5.3.1.16
   phosphoribosylformiminoaicar-phosphate <-> phosphoribulosylformimino-AICAR-phosphate  (cytosol_0)
   Genes: RL_RS00215
   Note: HisA detected in bacteroid proteome; gene essential for growth on minimal media according to Wheatley et al. 2017

6. imidazole glycerol phosphate (rxn03135), EC 4.1.3.-
   L-Glutamine + phosphoribulosylformimino-AICAR-phosphate -> L-Glutamate + H+ + D-erythro-imidazol-glycerol-phosphate + AICAR  (cytosol_0)
   Genes: RL_RS00230 and RL_RS00210
   Note: Both proteins detected in bacteroid proteome; genes essential for growth on minimal media according to Wheatley et al. 2017

7. histidinol-phosphate aminotransferase (rxn02320), EC 2.6.1.9
   2-Oxoglutarate + L-histidinol-phosphate <-> L-Glutamate + imidazole acetol-phosphate  (cytosol_0)
   Genes: RL_RS22370
   Note: HisC1 detected in bacteroid proteome; insertions cause growth defects on minimal media according to Wheatley et al. 2017; RL_RS07695 and RL_RS23840 also annotated with this function, but only disruption of RL_RS22370 seems to be detrimental according to gene essentiality data

8. imidazoleglycerol-phosphate dehydratase (rxn02473), EC 4.2.1.19
   D-erythro-imidazol-glycerol-phosphate -> H2O + imidazole acetol-phosphate  (cytosol_0)
   Genes: RL_RS00240
   Note: HisB detected in bacteroid proteome; gene essential for growth on minimal media according to Wheatley et al. 2017

9. L-Histidinol-phosphate phosphohydrolase (rxn02160), EC 3.1.3.15
   H2O + L-histidinol-phosphate -> Phosphate + L-Histidinol  (cytosol_0)
   Genes: RL_RS21110
   Note: HisN detected in bacteroid proteome; insertions cause growth defects on minimal media according to Wheatley et al. 2017

10. histidinol dehydrogenase (rxn02159), EC 1.1.1.23
   NAD + L-Histidinol <-> NADH + H+ + L-Histidinal  (cytosol_0)
   Genes: RL_RS03225
   Note: HisD1 detected in bacteroid proteome; gene essential for growth on minimal media according to Wheatley et al. 2017

11. histidinal dehydrogenase (rxn00863), EC 1.1.1.23
   H2O + NAD + L-Histidinal -> NADH + 2 H+ + L-Histidine  (cytosol_0)
   Genes: RL_RS03225
   Note: HisD1 detected in bacteroid proteome; gene essential for growth on minimal media according to Wheatley et al. 2017